One subsystem of AGORA2 Staphylococcus aureus subsp aureus MRSA131, a genome-scale metabolic model of Staphylococcus aureus subsp aureus MRSA131, version 2.01: 22 reactions and 23 genes.

1. aspartate kinase, irreversible
   L-aspartate + ATP -> 4-Phospho-L-aspartate + ADP  (cytosol)
   Genes: 754025.3.430.peg or 754025.3.891.peg

2. aspartate-semialdehyde dehydrogenase, EC 1.2.1.11
   L-Aspartate 4-semialdehyde + Nicotinamide adenine dinucleotide phosphate + hydrogenphosphate <-> 4-Phospho-L-aspartate + proton + Nicotinamide adenine dinucleotide phosphate - reduced  (cytosol)
   Genes: 754025.3.890_2.peg

3. choline dehydrogenase, EC 1.1.1.-, 1.1.1.1
   Choline + Nicotinamide adenine dinucleotide -> betaine aldehyde + proton + Nicotinamide adenine dinucleotide - reduced  (cytosol)
   Genes: HMPREF9528_RS17190

4. betaine-aldehyde dehydrogenase, EC 1.2.1.8
   betaine aldehyde + Water + Nicotinamide adenine dinucleotide -> glycine betaine + 2 proton + Nicotinamide adenine dinucleotide - reduced  (cytosol)
   Genes: HMPREF9528_RS17195

5. betaine-aldehyde dehydrogenase, EC 1.2.1.8
   betaine aldehyde + Water + Nicotinamide adenine dinucleotide phosphate -> glycine betaine + 2 proton + Nicotinamide adenine dinucleotide phosphate - reduced  (cytosol)
   Genes: HMPREF9528_RS17195

6. glycerate dehydrogenase, EC 1.1.1.29
   proton + 3-hydroxypyruvate + Nicotinamide adenine dinucleotide - reduced <-> D-glycerate + Nicotinamide adenine dinucleotide  (cytosol)
   Genes: HMPREF9528_RS08195 or HMPREF9528_RS11135

7. Glycerate dehydrogenase (NADP), EC 1.1.1.79, 1.1.1.81
   proton + 3-hydroxypyruvate + Nicotinamide adenine dinucleotide phosphate - reduced <-> D-glycerate + Nicotinamide adenine dinucleotide phosphate  (cytosol)
   Genes: HMPREF9528_RS11135 or HMPREF9528_RS08195

8. homoserine dehydrogenase (NADH), EC 1.1.1.3
   L-homoserine + Nicotinamide adenine dinucleotide <-> L-Aspartate 4-semialdehyde + proton + Nicotinamide adenine dinucleotide - reduced  (cytosol)
   Genes: 754025.3.429.peg

9. homoserine dehydrogenase (NADPH), EC 1.1.1.3
   L-homoserine + Nicotinamide adenine dinucleotide phosphate <-> L-Aspartate 4-semialdehyde + proton + Nicotinamide adenine dinucleotide phosphate - reduced  (cytosol)
   Genes: 754025.3.429.peg

10. homoserine kinase, EC 2.7.1.39
   ATP + L-homoserine -> ADP + proton + O-phosphonato-L-homoserine(2-)  (cytosol)
   Genes: 754025.3.427_6.peg

11. Threonine Synthase, EC 4.2.3.1
   Water + O-phosphonato-L-homoserine(2-) -> hydrogenphosphate + L-threonine  (cytosol)
   Genes: 754025.3.428.peg

12. Threonine aldolase
   L-threonine -> Acetaldehyde + Glycine  (cytosol)
   Genes: 754025.3.441.peg

13. glycine-cleavage complex, EC 1.4.4.2
   Glycine + proton + Lipoylprotein -> S-Aminomethyldihydrolipoylprotein + Carbon dioxide  (cytosol)
   Genes: HMPREF9528_RS09775 or HMPREF9528_RS09770

14. glycine cleavage complex, EC 2.1.2.10
   S-Aminomethyldihydrolipoylprotein + 5,6,7,8-Tetrahydrofolate -> Dihydrolipolprotein + 5,10-Methylenetetrahydrofolate + Ammonium  (cytosol)
   Genes: HMPREF9528_RS11725 and HMPREF9528_RS09765

15. glycine-cleavage complex, EC 1.8.1.4
   Dihydrolipolprotein + Nicotinamide adenine dinucleotide -> proton + Lipoylprotein + Nicotinamide adenine dinucleotide - reduced  (cytosol)
   Genes: (unknown gene and HMPREF9528_RS11725) or (HMPREF9528_RS09775 and HMPREF9528_RS09770 and HMPREF9528_RS11725)

16. Glycine Hydroxymethyltransferase, Reversible, EC 2.1.2.1
   L-serine + 5,6,7,8-Tetrahydrofolate <-> Glycine + Water + 5,10-Methylenetetrahydrofolate  (cytosol)
   Genes: 754025.3.930.peg

17. glycine C-acetyltransferase irreversible
   Acetyl-CoA + Glycine -> L-2-amino-3-oxobutanoic acid + Coenzyme A  (cytosol)
   Genes: 754025.3.100_4.peg

18. L-threonine dehydrogenase, EC 1.1.1.103
   Nicotinamide adenine dinucleotide + L-threonine -> L-2-amino-3-oxobutanoic acid + proton + Nicotinamide adenine dinucleotide - reduced  (cytosol)
   Genes: 754025.3.97.peg

19. L-Threonine Deaminase, EC 4.3.1.19
   L-threonine -> 2-Oxobutanoate + Ammonium  (cytosol)
   Genes: 754025.3.1315_2.peg or 754025.3.1864_3.peg

20. 3-Phospho-D-glycerateNAD+ 2-oxidoreductase, EC 1.1.1.95
   3-Phospho-D-glycerate + Nicotinamide adenine dinucleotide <-> 3-phosphonatooxypyruvate(3-) + proton + Nicotinamide adenine dinucleotide - reduced  (cytosol)
   Genes: 754025.3.51.peg

21. Phosphoserine Transaminase, EC 2.6.1.52
   3-phosphonatooxypyruvate(3-) + L-glutamate -> 2-Oxoglutarate + O-Phospho-L-serine  (cytosol)
   Genes: 754025.3.50_3.peg

22. Phosphoserine Phosphatase (L-Serine), EC 3.1.3.3
   Water + O-Phospho-L-serine -> hydrogenphosphate + L-serine  (cytosol)
   Genes: 754025.3.52_4.peg

Genes: 754025.3.890_2.peg, 754025.3.430.peg, 754025.3.891.peg, HMPREF9528_RS17195, HMPREF9528_RS17190, HMPREF9528_RS09775, HMPREF9528_RS09770, HMPREF9528_RS11725, HMPREF9528_RS09765, 754025.3.930.peg, 754025.3.100_4.peg, HMPREF9528_RS08195, HMPREF9528_RS11135, 754025.3.429.peg, 754025.3.427_6.peg, 754025.3.51.peg, 754025.3.50_3.peg, 754025.3.52_4.peg, 754025.3.441.peg, 754025.3.97.peg, 754025.3.1315_2.peg, 754025.3.1864_3.peg, 754025.3.428.peg

Subsystem: Glycine, serine, alanine, and threonine metabolism